Organism: Plesiomonas shigelloides 302-73
Category: Metabolite Pathway / Metabolic
Propagated by homology from SMP0653487

Description:
The metabolism of 1-Acyl-sn-glycero-3-phosphoethanolamine compounds represents a tightly coordinated sequence of biosynthetic and degradative processes that connect lipid metabolism with central carbon pathways such as glycolysis. The pathway typically begins with the formation of glycerol 3-phosphate, generated through the NADPH-dependent reduction of dihydroxyacetone phosphate (DHAP) by glycerol-3-phosphate dehydrogenase, linking the lipid pathway to glycolytic intermediates. This glycerol 3-phosphate then serves as a foundational scaffold for phospholipid biosynthesis. In the first acylation step, glycerol-3-phosphate acyltransferase transfers an acyl group from a corresponding acyl-CoA (such as lauroyl-, myristoyl-, or palmitoyl-CoA) to the sn-1 position, producing a lysophosphatidic acid (LysoPA) species. A second acyl chain, typically unsaturated, is added at the sn-2 position by 1-acylglycerol-3-phosphate O-acyltransferase, forming a fully acylated phosphatidic acid (PA). This PA is then activated by CDP-diglyceride synthetase using cytidine triphosphate (CTP) to yield CDP-diacylglycerol (CDP-DG), a key intermediate in the biosynthesis of phospholipids. Through the action of phosphatidylserine synthase, L-serine is incorporated to form phosphatidylserine (PS), which is subsequently decarboxylated by phosphatidylserine decarboxylase to produce phosphatidylethanolamine (PE). This PE can then undergo N-acylation of its ethanolamine headgroup, catalyzed by phospholipase A1, which transfers an additional acyl group (often saturated) from an acyl-CoA to form 1-Acyl-sn-glycero-3-phosphoethanolamine (N-acyl-PE). At this point, the N-acyl-PE molecule may function as a membrane-associated signaling or structural lipid. However, it can also be routed back into central metabolism. Glycerophosphoryl diester phosphodiesterase hydrolyzes the compound to yield 1-acyl-sn-glycerol 3-phosphate, ethanolamine, and a proton. The liberated ethanolamine is further catabolized by ethanolamine ammonia-lyase, which converts it into acetaldehyde and ammonia. Acetaldehyde is then oxidized by acetaldehyde dehydrogenase in the presence of NAD⁺ and Coenzyme A to form acetyl-CoA, a core metabolic intermediate that feeds directly into the TCA cycle or glycolysis via the acetyl-CoA.

Pathway: 1-Acyl-sn-glycero-3-phosphoethanolamine (N-C16:0) metabolism (SMP0699170)